One subsystem of Aliivibrio_sp_S50_bc45_testmultiplegenomes (TheMEMOLab/SalmonMicrobialGenomeAtlas_SMGA), a genome-scale metabolic model of an organism or community that the file does not name: 3 reactions and 3 genes.

- 2 Ferrocytochrome C + Hydrogen peroxide + 2 H+ -> 2 Ferricytochrome c + 2 H2O in the cytosol. Cytochrome c peroxidase (EC 1.11.1.5), encoded by Aliivibrio_sp._S50_bc45__testmultiplegenomes.RAST.CDS.3991.
- H2O + Diphosphate -> H+ + 2 phosphate in the cytosol. Inorganic Diphosphatase (EC 3.6.1.1), encoded by Aliivibrio_sp._S50_bc45__testmultiplegenomes.RAST.CDS.3167.
- H2O + triphosphate(5-) -> H+ + phosphate + Diphosphate in the cytosol. Inorganic Triphosphatase (EC 3.6.1.25), encoded by Aliivibrio_sp._S50_bc45__testmultiplegenomes.RAST.CDS.193.

Subsystem: Oxidative phosphorylation